One subsystem of mergedModel (LewisLabUCSD/celegans_reconciliation), a genome-scale metabolic model of Caenorhabditis elegans: 6 reactions and 7 genes.

- 2-Oxoglutarate + phenylalanine ⇌ L-glutamate + Phenylpyruvate in the cytosol. L-Phenylalanine:2-oxoglutarate aminotransferase, encoded by tatn-1 [WBGene00009628]. Synonyms: none
proteins: F42D1.2
citations:
- L-glutamate + Phenylpyruvate ⇌ 2-Oxoglutarate + phenylalanine in the cytosol. Aromatic amino acid transferase, encoded by (got-1.2 [WBGene00020146]) or (got-1.1 [WBGene00020145]) or (got-2.2 [WBGene00015778]) or (got-1.3 [WBGene00015771]). Synonyms: none
proteins: T01C8.5, T01C8.4, MONOMER909-666, C14E2.2
citations:
- Phenylpyruvate + O2 → 2-Hydroxyphenylacetate + CO2 in the cytosol. Phenylpyruvate:oxygen oxidoreductase (hydroxylating,decarboxylating), encoded by hpd-1 [WBGene00001993]. Synonyms: none
proteins: T21C12.2
citations:
- 2-Hydroxyphenylacetate + H+ + Nicotinamide adenine dinucleotide - reduced + O2 → H2O + Homogentisate + Nicotinamide adenine dinucleotide in the cytosol. RXN909 56 c, no gene assigned. Synonyms: none
citations:
- 2-Oxoglutarate + phenylalanine ⇌ L-glutamate + Phenylpyruvate in the mitochondrion. L-Phenylalanine:2-oxoglutarate aminotransferase, encoded by tatn-1 [WBGene00009628]. Synonyms: none
proteins: F42D1.2
citations:
- L-glutamate + Phenylpyruvate ⇌ 2-Oxoglutarate + phenylalanine in the mitochondrion. Aromatic amino acid transferase, encoded by (got-2.1 [WBGene00016652]) or (got-2.2 [WBGene00015778]). Synonyms: none
proteins: C44E4.3, MONOMER909-666
citations:

Genes: tatn-1, got-1.2, got-1.1, got-2.2, got-1.3, got-2.1, hpd-1

Subsystem: phenylalanine degradation